Organism: Mus musculus
Category: Metabolic

Summary
A triglyceride (TG, triacylglycerol, TAG, or triacylglyceride) is an ester derived from glycerol and three fatty acids. Triglycerides are the main constituents of body fat in humans and other animals, as well as vegetable fat. They are also present in the blood to enable the bidirectional transference of adipose fat and blood glucose from the liver, and are a major component of human skin oils (Wikipedia). De novo biosynthesis of triglycerides is also known as the phosphatidic acid pathway, and it is mainly associated with the liver and adipose tissue. All membrane-localized enzymes are coloured dark green in the image. First, dihydroxyacetone phosphate (or glycerone phosphate) from glycolysis is used by the cytosolic enzyme glycerol-3-phosphate dehydrogenase [NAD(+)] to synthesize sn-glycerol 3-phosphate. Second, the mitochondrial outer membrane enzyme glycerol-3-phosphate acyltransferase esterifies an acyl-group to the sn-1 position of sn-glycerol 3-phosphate to form 1-acyl-sn-glycerol 3-phosphate (lysophosphatidic acid or LPA). The next three steps are localized to the endoplasmic reticulum membrane. The enzyme 1-acyl-sn-glycerol-3-phosphate acyltransferase converts LPA into phosphatidic acid (1,2-diacyl-sn-glycerol 3-phosphate) by esterifying an acyl-group to the sn-2 position of the glycerol backbone. Next, magnesium-dependent phosphatidate phosphatase catalyzes the conversion of phosphatidic acid into diacylglycerol. Last, the enzyme diacylglycerol O-acyltransferase synthesizes triacylglycerol from diacylglycerol and a fatty acyl-CoA.

Steps
1. NADH + Dihydroxyacetone phosphate + Hydrogen Ion => NAD + Glycerol 3-phosphate; catalyst: Glycerol-3-phosphate dehydrogenase [NAD(+)], cytoplasmic (Gpd1)
2. Heneicosanoyl-CoA + Glycerol 3-phosphate => Coenzyme A + LPA(21:0/0:0); catalyst: Glycerol-3-phosphate acyltransferase 1, mitochondrial (Gpam)
3. Transport: LPA(21:0/0:0) [Mitochondrial Outer Membrane] => LPA(21:0/0:0) [Endoplasmic Reticulum Membrane]
4. Heneicosanoyl-CoA + LPA(21:0/0:0) => Coenzyme A + PA(21:0/21:0); catalyst: 1-acyl-sn-glycerol-3-phosphate acyltransferase beta (Agpat2)
5. Water + PA(21:0/21:0) => Phosphate + DG(21:0/21:0/0:0); catalyst: Phosphatidate phosphatase LPIN1 (Lpin1)
6. Isoheptadecanoyl-CoA + DG(21:0/21:0/0:0) => Coenzyme A + TG(21:0/21:0/i-17:0); catalyst: Diacylglycerol O-acyltransferase 1 (Dgat1)

Linked pathways
Glycolysis via Dihydroxyacetone phosphate

Proteins
Diacylglycerol O-acyltransferase 1 (Dgat1, Q9Z2A7); Glycerol-3-phosphate acyltransferase 1, mitochondrial (Gpam, Q61586); Phosphatidate phosphatase LPIN1 (Lpin1, Q91ZP3); 1-acyl-sn-glycerol-3-phosphate acyltransferase beta (Agpat2, Q8K3K7); Glycerol-3-phosphate dehydrogenase [NAD(+)], cytoplasmic (Gpd1, P13707)

Metabolites
Coenzyme A; DG(21:0/21:0/0:0); Dihydroxyacetone phosphate; Glycerol 3-phosphate; Heneicosanoyl-CoA; Hydrogen Ion; Isoheptadecanoyl-CoA; LPA(21:0/0:0); NAD; NADH; PA(21:0/21:0); Phosphate; TG(21:0/21:0/i-17:0); Water

Pathway: De Novo Triacylglycerol Biosynthesis TG(21:0/21:0/i-17:0) (SMP0102254, PW103294)